GCA_025147485.1 (dienerlab/2026_strain_course): GDP-mannose biosynthesis
Organism: an organism or community that the file does not name
7 reactions and 3 genes.

reaction | equation | compartment | EC | gene rule | PMID
rxn00558_c0: D-glucose-6-phosphate aldose-ketose-isomerase | D-glucose-6-phosphate ⇌ D-fructose-6-phosphate | cytosol | 5.3.1.9 | CP102263_1_1572 or CP102263_1_3765 | -
rxn00559_c0: D-mannose-6-phosphate aldose-ketose-isomerase | D-mannose-6-phosphate ⇌ D-fructose-6-phosphate | cytosol | 5.3.1.8 | - | -
rxn02380_c0: beta-D-Glucose 6-phosphate ketol-isomerase | beta-D-Glucose 6-phosphate ⇌ D-fructose-6-phosphate | cytosol | 5.3.1.9 | CP102263_1_1572 or CP102263_1_3765 | -
rxn01329_c0: D-Mannose 6-phosphate 1,6-phosphomutase | D-mannose-6-phosphate ⇌ D-Mannose1-phosphate | cytosol | 5.4.2.8 | CP102263_1_3243 | -
rxn01977_c0: alpha-D-Glucose 6-phosphate ketol-isomerase | D-glucose-6-phosphate ⇌ beta-D-Glucose 6-phosphate | cytosol | 5.3.1.9 | CP102263_1_1572 or CP102263_1_3765 | -
rxn15270_c0: D-mannose-6-phosphate aldose-ketose-isomerase | D-mannose-6-phosphate ⇌ 6-O-phosphonato-beta-D-fructofuranose | cytosol | 5.3.1.8 | - | -
rxn15364_c0: alpha-D-Glucose 6-phosphate ketol-isomerase | 6-O-phosphonato-alpha-D-glucopyranose ⇌ 6-O-phosphonato-beta-D-fructofuranose | cytosol | 5.3.1.9 | CP102263_1_1572 or CP102263_1_3765 | -